Lactobacillus gasseri 202-4 (Tjmoutinho/Lactobacillus), a genome-scale metabolic model of Lactobacillus gasseri: subsystems with one or two reactions
The model file names no subsystems; reactions are grouped by the subsystem or pathway that their identifiers have in BiGG, VMH, KEGG or MetaCyc, so a group may be only a fragment of its pathway.

Limonene and pinene degradation
1. trans-2-Methyl-5-isopropylhexa-2,5-dienal dehydrogenase (rxn04271_c), EC 1.2.1.-
   H2O + NAD + trans-2-Methyl-5-isopropylhexa-2,5-dienal <-> NADH + 2 H+ + trans-2-Methyl-5-isopropylhexa-2,5-dienoic acid  (cytosol)
   Genes: 630527_._3_._peg_._833 or 630527_._3_._peg_._834
2. cis-2-Methyl-5-isopropylhexa-2,5-dienal dehydrogenase (rxn04270_c), EC 1.2.1.-
   H2O + NAD + cis-2-Methyl-5-isopropylhexa-2,5-dienal <-> NADH + 2 H+ + cis-2-Methyl-5-isopropylhexa-2,5-dienoic acid  (cytosol)
   Genes: 630527_._3_._peg_._833 or 630527_._3_._peg_._834

S-adenosyl-L-methionine cycle I
1. S-ribosylhomocysteine lyase (rxn05958_c), EC 4.4.1.21
   S-Ribosylhomocysteine -> Homocysteine + 4-5-dihydroxy-2-3-pentanedione  (cytosol)
   Genes: 630527_._3_._peg_._766

Citrate cycle (TCA cycle)
1. acetyl-CoA:oxaloacetate C-acetyltransferase [(pro-S)-carboxymethyl-forming, ADP-phosphorylating] (rxn00257_c), EC 2.3.3.8
   ATP + CoA + Citrate <-> ADP + Phosphate + Acetyl-CoA + Oxaloacetate  (cytosol)
   Genes: 630527_._3_._peg_._1115
2. (S)-malate hydro-lyase (fumarate-forming) (rxn00799_c), EC 4.2.1.2
   L-Malate <-> H2O + Fumarate  (cytosol)
   Genes: 630527_._3_._peg_._157

(aminomethyl)phosphonate degradation
1. diphosphate phosphohydrolase (rxn00001_c), EC 3.6.1.1
   H2O + PPi -> 2 Phosphate + H+  (cytosol)
   Genes: 630527_._3_._peg_._1699

beta-Alanine metabolism
1. N-Acetyl-beta-alanine amidohydrolase (rxn00658_c), EC 3.5.1.21
   H2O + N-Acetyl-beta-alanine <-> Acetate + beta-Alanine  (cytosol)
   Genes: 630527_._3_._peg_._676

Phosphonate and phosphinate metabolism
1. CTP:ethanolamine-phosphate cytidylyltransferase (rxn02961_c), EC 2.7.7.14
   CTP + Ciliatine <-> PPi + H+ + CMPciliatine  (cytosol)
   Genes: 630527_._3_._peg_._1236

Taurine and hypotaurine metabolism
1. ATP:acetate phosphotransferase (rxn00225_c), EC 2.7.2.1, 2.7.2.15
   ATP + Acetate <-> ADP + Acetylphosphate  (cytosol)
   Genes: 630527_._3_._peg_._1113 or 630527_._3_._peg_._1298
2. acetyl-CoA:phosphate acetyltransferase (rxn00173_c), EC 2.3.1.8
   Phosphate + Acetyl-CoA <-> CoA + Acetylphosphate  (cytosol)
   Genes: 630527_._3_._peg_._731

pyruvate fermentation to opines
1. N-(D-1-carboxyethyl)-beta-alanine:NAD+ oxidoreductase (beta-alanine-forming) (rxn00655_c), EC 1.5.1.26
   H2O + NAD + beta-Alanopine <-> NADH + Pyruvate + H+ + beta-Alanine  (cytosol)
   Genes: 630527_._3_._peg_._143

Phenylalanine metabolism
1. acetaldehyde:NAD+ oxidoreductase (CoA-acetylating) (rxn00171_c), EC 1.2.1.10
   NAD + CoA + Acetaldehyde <-> NADH + Acetyl-CoA + H+  (cytosol)
   Genes: 630527_._3_._peg_._495
2. L-phenylalanine carboxy-lyase (phenylethylamine-forming) (rxn00497_c), EC 4.1.1.28, 4.1.1.53
   L-Phenylalanine + H+ -> CO2 + Phenethylamine  (cytosol)
   Genes: 630527_._3_._peg_._841

Fatty Acid Degradation
1. Acetyl-CoA:acetyl-CoA C-acetyltransferase (rxn00178_c), EC 2.3.1.9
   2 Acetyl-CoA <-> CoA + Acetoacetyl-CoA  (cytosol)
   Genes: 630527_._3_._peg_._1265 or 630527_._3_._peg_._1265
2. primary_alcohol:NAD+ oxidoreductase (rxn05871_c), EC 1.1.1.1, 1.1.1.71
   NAD + 1-Alcohol <-> NADH + H+ + RCHO  (cytosol)
   Genes: 630527_._3_._peg_._495

L-proline biosynthesis II (from arginine)
1. L-Citrulline N5-carbamoyldihydrolase (rxn00465_c), EC 3.5.1.20
   H2O + 2 H+ + Citrulline <-> CO2 + NH3 + Ornithine  (cytosol)
   Genes: 630527_._3_._peg_._1750 or 630527_._3_._peg_._437

poly(ribitol phosphate) wall teichoic acid biosynthesis I (B. subtilis)
1. UDP-N-acetyl-D-mannosamine:N-acetyl-beta-D-glucosaminyldiphosphoundecaprenol beta-1,4-N-acetylmannosaminyltransferase (rxn03852_c), EC 2.4.1.187
   UDP-N-acetyl-D-mannosamine + Undecaprenyl diphospho N-acetyl-glucosamine <-> UDP + N-Acetyl-beta-D-mannosaminyl-1,4-N-acetyl-D- glucosaminyldiphosphoundecaprenol  (cytosol)
   Genes: 630527_._3_._peg_._1622

Steroid biosynthesis
1. rxn07312 (rxn07312_c), EC 2.1.1.41
   S-Adenosyl-L-methionine + Cycloartenol <-> S-Adenosyl-homocysteine + H+ + 24-Methylenecycloartanol  (cytosol)
   Genes: 630527_._3_._peg_._142
2. S-Adenosyl-L-methionine:zymosterol C-methyltransferase (rxn03063_c), EC 2.1.1.41
   S-Adenosyl-L-methionine + Zymosterol <-> S-Adenosyl-homocysteine + H+ + Fecosterol  (cytosol)
   Genes: 630527_._3_._peg_._142

Sphingolipid metabolism
1. Sphingomyelin cholinephosphohydrolase (rxn01844_c), EC 3.1.4.12
   H2O + Sphingomyelin <-> H+ + Ceramide + Phosphocholine  (cytosol)
   Genes: 630527_._3_._peg_._188

fructan biosynthesis
1. sucrose:sucrose 1'-beta-D-fructosyltransferase (rxn00012_c), EC 2.4.1.99
   2 Sucrose <-> D-Glucose + 1F-beta-D-Fructosylsucrose  (cytosol)
   Genes: 630527_._3_._peg_._1619

glycerol degradation I
1. glycerol transport in/out via diffusion reversible (rxn05581_c)
   Glycerol [cytosol] <-> Glycerol [extracellular]
   Genes: 630527_._3_._peg_._33

citrate lyase activation
1. ATP:3'-dephospho-CoA 5-triphosphoribosyltransferase (rxn09320_c), EC 2.4.2.52, 2.7.8.25
   ATP + Dephospho-CoA <-> Adenine + 2'-(5''-triphosphoribosyl)-3'-dephospho-CoA  (cytosol)
   Genes: 630527_._3_._peg_._1133

Inositol phosphate metabolism
1. ATP:1D-myo-inositol-1,3,4,6-tetrakisphosphate 5-phosphotransferase (rxn02489_c), EC 2.7.1.140
   ATP + Inositol 1,3,4,6-tetrakisphosphate <-> ADP + Inositol 1,3,4,5,6-pentakisphosphate  (cytosol)
   Genes: 630527_._3_._peg_._1486

Clavulanic acid biosynthesis
1. rxn03762 (rxn03762_c), EC 2.5.1.66
   L-Arginine + Glyceraldehyde3-phosphate <-> Phosphate + H+ + L-N2-(2-Carboxyethyl)arginine  (cytosol)
   Genes: 630527_._3_._peg_._369

Carbon fixation in photosynthetic organisms
1. Sedoheptulose 1,7-bisphosphate D-glyceraldehyde-3-phosphate-lyase (rxn01334_c), EC 4.1.2.-, 4.1.2.13
   Sedoheptulose 1,7-bisphosphate <-> Glycerone-phosphate + D-Erythrose4-phosphate  (cytosol)
   Genes: 630527_._3_._peg_._21
2. D-fructose-6-phosphate D-erythrose-4-phosphate-lyase (adding phosphate; acetyl-phosphate-forming) (rxn00548_c), EC 4.1.2.22
   Phosphate + D-fructose-6-phosphate -> H2O + Acetylphosphate + D-Erythrose4-phosphate  (cytosol)
   Genes: 630527_._3_._peg_._1369

Synthesis and degradation of ketone bodies
1. acetyl-CoA:acetoacetyl-CoA C-acetyltransferase (thioester-hydrolysing, carboxymethyl-forming) (rxn01454_c), EC 2.3.3.10, 4.1.3.5
   H2O + Acetyl-CoA + Acetoacetyl-CoA -> CoA + H+ + HMG-CoA  (cytosol)
   Genes: 630527_._3_._peg_._1267

Ether lipid metabolism
1. rxn07261 (rxn07261_c), EC 2.7.8.1
   CMP + 2 H+ + Plasmenylethanolamine <-> CDPethanolamine + 1-Alkenyl-2-acylglycerol  (cytosol)
   Genes: 630527_._3_._peg_._1409
2. CDPethanolamine:1-alkyl-2-acylglycerol ethanolaminephosphotransferase (rxn07100_c), EC 2.7.8.1
   CDPethanolamine + 1-Alkyl-2-acylglycerol <-> CMP + 2 H+ + 1-Alkyl-2-acylglycerophosphoethanolamine  (cytosol)
   Genes: 630527_._3_._peg_._1409

Polycyclic aromatic hydrocarbon degradation
1. rxn03921 (rxn03921_c), EC 1.2.1.-
   H2O + NAD + 1-Hydroxy-2-naphthaldehyde <-> NADH + 2 H+ + 1-Hydroxy-2-naphthoate  (cytosol)
   Genes: 630527_._3_._peg_._833 or 630527_._3_._peg_._834
2. 2-formylbenzoate:NAD+ oxidoreductase (rxn03915_c), EC 1.2.1.78
   H2O + NAD + o-Formylbenzoic acid <-> NADH + 2 H+ + Phthalate  (cytosol)
   Genes: 630527_._3_._peg_._833 or 630527_._3_._peg_._834

Lysine degradation
1. 6-Amino-2-oxohexanoate cyclation (rxn02916_c)
   2-Oxo-6-aminocaproate -> H2O + H+ + delta1-Piperideine-2-carboxylate  (cytosol)

Chloroalkane and chloroalkene degradation
1. trans-3-Chloro-2-propene-1-ol:NAD+ oxidoreductase (rxn14054_c), EC 1.1.1.1
   NAD + trans-3-Chloro-2-propene-1-ol <-> NADH + H+ + 3-Chloroallyl aldehyde  (cytosol)
   Genes: 630527_._3_._peg_._495
2. cis-3-Chloro-2-propene-1-ol:NAD+ oxidoreductase (rxn14089_c), EC 1.1.1.1
   NAD + cis-3-Chloro-2-propene-1-ol <-> NADH + H+ + cis-3-Chloroallyl aldehyde  (cytosol)
   Genes: 630527_._3_._peg_._495

Flavone and flavonol biosynthesis
1. S-Adenosyl-L-methionine:5,7,4'-trihydroxyflavone 4'-O-methyltransferase (rxn02548_c), EC 2.1.1.75
   S-Adenosyl-L-methionine + Apigenin <-> S-Adenosyl-homocysteine + H+ + Acacetin  (cytosol)
   Genes: 630527_._3_._peg_._110

Butanoate metabolism
1. (R)-Acetoin racemase (rxn02115_c), EC 5.1.2.4
   ACTN <-> (S)-Acetoin  (cytosol)
   Genes: 630527_._3_._peg_._1069 or 630527_._3_._peg_._77

Streptomycin biosynthesis
1. ATP:streptomycin 6-phosphotransferase (rxn01593_c), EC 2.7.1.72
   ATP + Streptomycin <-> ADP + Streptomycin 6-phosphate  (cytosol)
   Genes: 630527_._3_._peg_._256 or 630527_._3_._peg_._257

rubber biosynthesis
1. Farnesyl diphosphate:Isopentenyl diphosphate farnesyl cistransferase (rxn03843_c), EC 2.5.1.-
   Isopentenyldiphosphate + Farnesyldiphosphate -> PPi + H+ + trans,trans,cis-Geranylgeranyl diphosphate  (cytosol)
   Genes: 630527_._3_._peg_._117

Nitrogen metabolism
1. nitrite:NADP+ oxidoreductase (rxn00572_c), EC 1.7.1.2, 1.7.1.3
   H2O + NADP + Nitrite <-> NADPH + H+ + Nitrate  (cytosol)
   Genes: 630527_._3_._peg_._1093 or 630527_._3_._peg_._1094

sophoraflavanone G biosynthesis
1. dimethylallyl-diphosphate:leachianone-G 2''-dimethylallyltransferase (rxn14090_c), EC 2.5.1.71
   DMAPP + Leachianone G <-> PPi + H+ + Sophoraflavanone G  (cytosol)
   Genes: 630527_._3_._peg_._1259

heterolactic fermentation
1. rxn11040 (rxn11040_c), EC 1.1.1.343, 1.1.1.44
   NAD + 6-Phospho-D-gluconate <-> NADH + CO2 + D-Ribulose5-phosphate  (cytosol)
   Genes: 630527_._3_._peg_._606

ATP biosynthesis
1. F(1)-ATPase (rxn10042_c), EC 3.6.3.14, 7.1.2.2
   ADP [cytosol] + Phosphate [cytosol] + 4 H+ [extracellular] <-> H2O [cytosol] + ATP [cytosol] + 3 H+ [cytosol]
   Genes: 630527_._3_._peg_._1138 and 630527_._3_._peg_._1139 and 630527_._3_._peg_._1140 and 630527_._3_._peg_._1141

D-Alanine metabolism
1. alanine racemase (rxn00283_c), EC 5.1.1.1
   L-Alanine <-> D-Alanine  (cytosol)
   Genes: 630527_._3_._peg_._1001 or 630527_._3_._peg_._1162
2. D-AlanineD-Alanine ligase (ADP-forming) (rxn00851_c), EC 6.3.2.4
   ATP + 2 D-Alanine -> ADP + Phosphate + H+ + Ala-Ala  (cytosol)

Lipopolysaccharide biosynthesis
1. CTP:3-deoxy-D-manno-octulosonate cytidylyltransferase (rxn02405_c), EC 2.7.7.38
   CTP + KDO -> PPi + H+ + CMP-KDO  (cytosol)
   Genes: 630527_._3_._peg_._118

superpathway of methylglyoxal degradation
1. D-lactate dehydrogenase (rxn08783_c), EC 1.1.-.-, 1.1.2.4, 1.1.5.-
   D-Lactate + Ubiquinone-8 -> Pyruvate + Ubiquinol-8  (cytosol)
   Genes: 630527_._3_._peg_._515

aerobic respiration I (cytochrome c)
1. dihydronicotinamide adenine dinucleotide-coenzyme Q reductase (rxn08975_c), EC 1.6.5.2, 1.6.5.3, 1.6.5.9
   NADH + H+ + Ubiquinone-8 -> NAD + Ubiquinol-8  (cytosol)
   Genes: 630527_._3_._peg_._1455

dibenzothiophene desulfurization
1. 2'-hydroxybiphenyl-2-sulfinate sulfohydrolase (rxn05060_c), EC 3.13.1.3
   H2O + 2'-Hydroxybiphenyl-2-sulfinate <-> Sulfite + 2-Biphenylol  (cytosol)
   Genes: 630527_._3_._peg_._356

Carotenoid biosynthesis
1. violaxanthin-neoxanthin isomerase (epoxide-opening) (rxn04757_c), EC 5.3.99.9
   Violaxanthin <-> Neoxanthin  (cytosol)
   Genes: 630527_._3_._peg_._310 or 630527_._3_._peg_._635
2. violaxanthin-neoxanthin isomerase (epoxide-opening) (rxn04760_c), EC 5.3.99.9
   9'-cis-Neoxanthin <-> 9-cis-Violaxanthin  (cytosol)
   Genes: 630527_._3_._peg_._310 or 630527_._3_._peg_._635

Cyanoamino acid metabolism
1. (Z)-phenylacetaldehyde-oxime hydro-lyase (rxn07454_c), EC 4.99.1.7
   (Z)-Phenylacetaldehyde oxime <-> H2O + Benzyl cyanide  (cytosol)
   Genes: 630527_._3_._peg_._1001

ophiobolin F biosynthesis
1. geranylgeranyl-diphosphate:isopentenyl-diphosphate transtransferase (rxn05287_c), EC 2.5.1.81
   Isopentenyldiphosphate + Geranylgeranyl diphosphate -> PPi + H+ + pendp  (cytosol)
   Genes: 630527_._3_._peg_._654

Metabolism of xenobiotics by cytochrome P450
1. Trichloroethanol:NAD+ oxidoreductase (rxn04908_c), EC 1.1.1.1
   NADH + H+ + Chloral hydrate <-> H2O + NAD + Trichloroethanol  (cytosol)
   Genes: 630527_._3_._peg_._495

Ascorbate and aldarate metabolism
1. rxn07493 (rxn07493_c), EC 2.7.7.-, 2.7.7.69
   Phosphate + H+ + GDP-L-galactose <-> GDP + L-Galactose 1-phosphate  (cytosol)
   Genes: 630527_._3_._peg_._562

Glycosphingolipid biosynthesis - ganglio series
1. CMP-N-acetylneuraminate:alpha-N-acetylneuraminyl-2,3-beta-D-galactoside alpha-2,8-N-acetylneuraminyltransferase (rxn06735_c), EC 2.4.99.8
   CMP-N-acetylneuraminate + GM3 <-> CMP + H+ + GD3  (cytosol)
   Genes: 630527_._3_._peg_._65

Benzoate degradation
1. 4-Carboxymuconolactone carboxy-lyase (rxn02483_c), EC 4.1.1.44
   H+ + 4-Carboxymuconolactone -> CO2 + 3-oxoadipate-enol-lactone  (cytosol)
   Genes: 630527_._3_._peg_._493
2. 4-hydroxybenzoate,NADPH:oxygen oxidoreductase (1-hydroxylating, decarboxylating) (rxn00963_c), EC 1.14.13.64
   H2O + NADP + CO2 + Quinol -> NADPH + O2 + 2 H+ + 4-Hydroxybenzoate  (cytosol)

L-lysine biosynthesis V
1. rxn04658 (rxn04658_c), EC 1.2.1.-
   NADPH + H+ + N2-Acetyl-L-aminoadipyl-delta-phosphate -> NADP + Phosphate + N2-Acetyl-L-aminoadipate semialdehyde  (cytosol)
   Genes: 630527_._3_._peg_._833 or 630527_._3_._peg_._834

Glycerolipid metabolism
1. Glycerol:NAD+ oxidoreductase (rxn00763_c), EC 1.1.1.-, 1.1.1.1, 1.1.1.21
   NAD + Glycerol <-> NADH + H+ + D-Glyceraldehyde  (cytosol)
   Genes: 630527_._3_._peg_._495

Drug metabolism - other enzymes
1. 5'-deoxy-5-fluorocytidine aminohydrolase (rxn11749_c), EC 3.5.4.5
   H2O + H+ + 5'-Deoxy-5-fluorocytidine <-> NH3 + Doxifluridine  (cytosol)
   Genes: 630527_._3_._peg_._62

C5-Branched dibasic acid metabolism
1. methyloxaloacetate carboxy-lyase (2-oxobutanoate-forming) (rxn00736_c), EC 4.1.1.3
   CO2 + 2-Oxobutyrate <-> H+ + Methyloxaloacetate  (cytosol)
   Genes: 630527_._3_._peg_._1667
2. (3S)-citramalyl-CoA hydro-lyase (itaconyl-CoA-forming) (rxn01805_c), EC 4.2.1.56
   L-Citramalyl-CoA <-> H2O + Itaconyl-CoA  (cytosol)
   Genes: 630527_._3_._peg_._1756

sedoheptulose bisphosphate bypass
1. ATP:Sedoheptulose 7-phosphate 1-phosphotransferase (rxn01343_c), EC 2.7.1.11
   ATP + Sedoheptulose7-phosphate <-> ADP + H+ + Sedoheptulose 1,7-bisphosphate  (cytosol)
   Genes: 630527_._3_._peg_._191 or (630527_._3_._peg_._256 or 630527_._3_._peg_._257)

pentose phosphate pathway (oxidative branch) I
1. D-glucose-6-phosphate:NADP+ 1-oxidoreductase (rxn00604_c), EC 1.1.1.363, 1.1.1.49
   NADP + D-glucose-6-phosphate <-> NADPH + H+ + 6-phospho-D-glucono-1-5-lactone  (cytosol)
   Genes: 630527_._3_._peg_._1284

Folate biosynthesis
1. 7,8-dihydropteroate:L-glutamate ligase (ADP-forming) (rxn01603_c), EC 6.3.2.12, 6.3.2.17
   ATP + L-Glutamate + Dihydropteroate -> ADP + Phosphate + H+ + Dihydrofolate  (cytosol)
   Genes: 630527_._3_._peg_._1397 and 630527_._3_._peg_._1397
2. Tetrahydrofolate:L-glutamate gamma-ligase (ADP-forming) (rxn00689_c), EC 6.3.2.17
   ATP + L-Glutamate + Tetrahydrofolate -> ADP + Phosphate + H+ + THF-L-glutamate  (cytosol)
   Genes: 630527_._3_._peg_._1397 and 630527_._3_._peg_._1397

superpathway of pentose and pentitol degradation
1. D-Arabinonate hydro-lyase (rxn02172_c), EC 4.2.1.5
   D-Arabinonate <-> H2O + 2-Dehydro-3-deoxy-D-xylonate  (cytosol)
   Genes: 630527_._3_._peg_._1041 or 630527_._3_._peg_._37

superpathway of chorismate metabolism
1. 1,4-dihydroxy-2-naphthoate octaprenyltransferase (rxn08333_c), EC 2.5.1.74
   1-4-Dihydroxy-2-naphthoate + Farnesylfarnesylgeraniol -> CO2 + PPi + 2-Demethylmenaquinol 8  (cytosol)
2. S-adenosylmethione:2-demthylmenaquinole methyltransferase (menaquinone 8) (rxn08130_c), EC 2.1.1.163
   S-Adenosyl-L-methionine + 2-Demethylmenaquinol 8 -> S-Adenosyl-homocysteine + H+ + Menaquinol 8  (cytosol)

enterobacterial common antigen biosynthesis
1. UDP-N-acetyl-D-glucosamine:undecaprenyl-phosphate N-acetyl-D-glucosamine phosphotransferase (rxn08040_c), EC 2.7.8.33
   UDP-N-acetylglucosamine + Undecaprenylphosphate -> UMP + Undecaprenyl diphospho N-acetyl-glucosamine  (cytosol)

Valine, leucine and isoleucine biosynthesis
1. L-Isoleucine:NAD+ oxidoreductase(deaminating) (rxn01573_c), EC 1.4.1.9
   H2O + NAD + L-Isoleucine -> NADH + NH3 + H+ + 3MOP  (cytosol)

L-leucine degradation I
1. 4-methyl-2-oxopentanoate:NAD+ oxidoreductase (CoA-mehtylpropanoylating) (rxn01207_c), EC 1.2.1.25
   NAD + CoA + 4MOP -> NADH + CO2 + Isovaleryl-CoA  (cytosol)

glycine betaine biosynthesis IV (from glycine)
1. S-adenosyl-L-methionine:N,N-dimethylglycine N-methyltransferase (rxn05011_c), EC 2.1.1.-, 2.1.1.157, 2.1.1.161
   S-Adenosyl-homocysteine + H+ + BET -> S-Adenosyl-L-methionine + Dimethylglycine  (cytosol)
2. S-adenosyl-L-methionine:sarcosine N-methyltransferase (rxn05010_c), EC 2.1.1.-, 2.1.1.156, 2.1.1.157
   S-Adenosyl-homocysteine + H+ + Dimethylglycine -> S-Adenosyl-L-methionine + Sarcosine  (cytosol)

L-isoleucine degradation I
1. (S)-3-methyl-2-oxopentanoate:NAD+ 2-oxidoreductase (CoA-methylbutanoylating) (rxn02269_c), EC 1.2.1.-, 1.2.1.25
   NAD + CoA + 3MOP -> NADH + CO2 + 2-Methylbutyryl-CoA  (cytosol)

heptadecane biosynthesis
1. stearate-[acyl-carrier-protein] ligase (rxn08019_c), EC 6.2.1.20
   ATP + ocdca + ACP -> PPi + AMP + 2 H+ + Octadecanoyl-ACP  (cytosol)

Fatty acid biosynthesis
1. FabH (rxn08766_c), EC 2.3.1.180
   CoA + CO2 + Acetoacetyl-ACP -> Acetyl-CoA + Malonyl-acyl-carrierprotein-  (cytosol)